Phenylalanine, tyrosine and tryptophan biosynthesis in Flexistipes sinusarabici (strain DSM 4947 / MAS 10)
Subsystem of Path2Models BMID000000140338, a genome-scale metabolic model of Flexistipes sinusarabici (strain DSM 4947 / MAS 10). It holds 29 reactions and 20 genes.
The model assigns no subsystems; reactions are grouped by the KEGG pathway of their KEGG reaction, so a group may be only a fragment of its pathway. Arrows are two-way because the pipeline did not curate directions.

reaction | equation | compartment | EC | gene rule | PMID
L-serine hydro-lyase [adding 1-C-(indol-3-yl)glycerol 3-phosphate; L-tryptophan and glyceraldehyde-3-phosphate-forming] | H2O + D-glyceraldehyde 3-phosphate + L-tryptophan zwitterion ⇌ L-serine + (1S,2R)-1-C-(indol-3-yl)glycerol 3-phosphate(2-) | intracellular | 4.2.1.20 | Flexsi_1293 or Flexsi_2022 or Flexsi_2023 | -
(1S,2R)-1-C-(indol-3-yl)glycerol 3-phosphate D-glyceraldehyde-3-phosphate-lyase | indole + D-glyceraldehyde 3-phosphate ⇌ (1S,2R)-1-C-(indol-3-yl)glycerol 3-phosphate(2-) | intracellular | 4.1.2.8, 4.2.1.20 | Flexsi_2023 | -
1-(2-Carboxyphenylamino)-1-deoxy-D-ribulose-5-phosphate carboxy-lyase(cyclizing) | H(+) + 1-(2-carboxylatophenylamino)-1-deoxy-D-ribulose 5-phosphate(3-) ⇌ CO(2) + H2O + (1S,2R)-1-C-(indol-3-yl)glycerol 3-phosphate(2-) | intracellular | 4.1.1.48 | Flexsi_2020 | -
prephenate hydro-lyase (decarboxylating; phenylpyruvate-forming) | H(+) + prephenate ⇌ CO(2) + H2O + keto-phenylpyruvate | intracellular | 1.3.1.12, 4.2.1.51, 4.2.1.91 | Flexsi_1844 | -
L-arogenate hydro-lyase (decarboxylating; L-phenylalanine-forming) | H(+) + L-arogenate(1-) ⇌ CO(2) + H2O + L-phenylalanine | intracellular | 4.2.1.51, 4.2.1.91 | Flexsi_1844 | -
Prephenate:NAD+ oxidoreductase(decarboxylating) | prephenate + NAD(+) ⇌ NADH(2-) + CO(2) + 3-(4-hydroxyphenyl)pyruvate | intracellular | 1.3.1.12, 1.3.1.43, 1.3.1.52 | Flexsi_1841 | -
L-tyrosine:2-oxoglutarate aminotransferase | 2-oxoglutarate + L-tyrosine zwitterion ⇌ 3-(4-hydroxyphenyl)pyruvate + L-glutamate | intracellular | 2.6.1.1, 2.6.1.5, 2.6.1.57, 2.6.1.9 | Flexsi_2202 or Flexsi_1843 | -
Prephenate:NADP+ oxidoreductase(decarboxylating) | CO(2) + 3-(4-hydroxyphenyl)pyruvate + NADPH ⇌ NADP(+) + prephenate | intracellular | 1.3.1.13, 1.3.1.43 | Flexsi_1841 | -
Shikimate:NADP+ 3-oxidoreductase | H(+) + NADPH + 3-Dehydroshikimate ⇌ NADP(+) + shikimate | intracellular | 1.1.1.25, 1.1.1.282 | Flexsi_1223 | -
ATP:shikimate 3-phosphotransferase | H(+) + 3-phosphoshikimate + ADP ⇌ ATP + shikimate | intracellular | 2.7.1.71 | Flexsi_1828 | -
Shikimate:pyrroloquinoline-quinone 3-oxidoreductase | 3-Dehydroshikimate + pyrroloquinoline quinol(3-) ⇌ pyrroloquinoline quinone + shikimate | intracellular | 1.1.5.8, 1.1.99.25 | Flexsi_1223 | -
shikimate:NAD+ 3-oxidoreductase | H(+) + NADH(2-) + 3-Dehydroshikimate ⇌ shikimate + NAD(+) | intracellular | 1.1.1.-, 1.1.1.25, 1.1.1.282 | Flexsi_1223 | -
L-phenylalanine:NAD+ oxidoreductase (deaminating) | H2O + NAD(+) + L-phenylalanine ⇌ H(+) + NADH(2-) + NH4(+) + keto-phenylpyruvate | intracellular | 1.4.1.20, 1.4.1.9 | Flexsi_1843 or Flexsi_2202 | -
chorismate pyruvate-lyase (amino-accepting; anthranilate-forming) | H(+) + anthranilate + H2O + pyruvate ⇌ NH4(+) + chorismate(2-) | intracellular | 4.1.3.27 | Flexsi_2017 or Flexsi_2018 | -
5-O-(1-Carboxyvinyl)-3-phosphoshikimate phosphate-lyase (chorismate-forming) | chorismate(2-) + phosphate ⇌ 5-O-(1-carboxylatovinyl)-3-phosphonatoshikimate | intracellular | 4.2.3.5 | Flexsi_1981 | -
Phosphoenolpyruvate:3-phosphoshikimate 5-O-(1-carboxyvinyl)-transferase | 3-phosphoshikimate + phosphoenolpyruvate ⇌ 5-O-(1-carboxylatovinyl)-3-phosphonatoshikimate + phosphate | intracellular | 2.5.1.19 | Flexsi_1840 | -
Chorismate pyruvate-lyase (amino-accepting) | H(+) + anthranilate + pyruvate + L-glutamate ⇌ chorismate(2-) + L-glutamine zwitterion | intracellular | 4.1.3.27 | Flexsi_2017 or Flexsi_2018 | -
Chorismate pyruvatemutase | chorismate(2-) ⇌ prephenate | intracellular | 5.4.99.5 | Flexsi_1844 | -
L-Phenylalanine:oxygen oxidoreductase (deaminating) | H2O + dioxygen + L-phenylalanine ⇌ NH4(+) + keto-phenylpyruvate + hydrogen peroxide | intracellular | 1.4.3.2 | Flexsi_1843 or Flexsi_2202 | -
L-Tyrosine:oxygen oxidoreductase (deaminating) | H(+) + H2O + dioxygen + L-tyrosine zwitterion ⇌ H(+) + NH4(+) + 3-(4-hydroxyphenyl)pyruvate + hydrogen peroxide | intracellular | 1.4.3.2 | Flexsi_1843 or Flexsi_2202 | -
L-tyrosine:pyruvate aminotransferase | pyruvate + L-tyrosine zwitterion ⇌ 3-(4-hydroxyphenyl)pyruvate + L-alanine zwitterion | intracellular | 2.6.1.58 | Flexsi_1843 or Flexsi_2202 | -
L-phenylalanine:pyruvate aminotransferase | pyruvate + L-phenylalanine ⇌ keto-phenylpyruvate + L-alanine zwitterion | intracellular | 2.6.1.58 | Flexsi_1843 or Flexsi_2202 | -
L-Phenylalanine:2-oxoglutarate aminotransferase | 2-oxoglutarate + L-phenylalanine ⇌ keto-phenylpyruvate + L-glutamate | intracellular | 2.6.1.1, 2.6.1.24, 2.6.1.42, 2.6.1.5, 2.6.1.57, 2.6.1.58, 2.6.1.60, 2.6.1.7, 2.6.1.9 | Flexsi_1843 or Flexsi_2202 | -
L-serine hydro-lyase (adding indole; L-tryptophan-forming) | H2O + L-tryptophan zwitterion ⇌ indole + L-serine | intracellular | 4.2.1.122, 4.2.1.20 | Flexsi_1293 or Flexsi_2022 or Flexsi_2023 | -
Phosphoenolpyruvate:D-erythrose-4-phosphate C-(1-carboxyvinyl)transferase (phosphate hydrolysing, 2-carboxy-2-oxoethyl-forming) | H2O + D-erythrose 4-phosphate(2-) + phosphoenolpyruvate ⇌ 7-phospho-2-dehydro-3-deoxy-D-arabino-heptonate + phosphate | intracellular | 2.5.1.54, 4.1.2.15 | Flexsi_0174 or Flexsi_1842 | -
2-Dehydro-3-deoxy-D-arabino-heptonate 7-phosphate phosphate-lyase (cyclyzing) | (-)-3-dehydroquinate + phosphate ⇌ 7-phospho-2-dehydro-3-deoxy-D-arabino-heptonate | intracellular | 4.2.3.4, 4.6.1.3 | Flexsi_1827 | -
N-(5-Phospho-D-ribosyl)anthranilate:pyrophosphate phosphoribosyl-transferase | anthranilate + 5-phosphoribosyl diphosphate ⇌ diphosphate(3-) + N-(5-phosphonato-beta-D-ribosyl)anthranilate | intracellular | 2.4.2.18 | Flexsi_2019 | -
N-(5-Phospho-beta-D-ribosyl)anthranilate ketol-isomerase | N-(5-phosphonato-beta-D-ribosyl)anthranilate ⇌ 1-(2-carboxylatophenylamino)-1-deoxy-D-ribulose 5-phosphate(3-) | intracellular | 5.3.1.24 | Flexsi_2021 | -
3-Dehydroquinate hydro-lyase | H2O + 3-Dehydroshikimate ⇌ (-)-3-dehydroquinate | intracellular | 4.2.1.10 | Flexsi_1824 | -